One subsystem of SRR9274674.asm1 (Gibbons-Lab/2021_microbiome_course_data), a genome-scale metabolic model of an organism or community that the file does not name: 3 reactions and 2 genes.
The model file names no subsystems; reactions are grouped by the subsystem or pathway that their identifiers have in BiGG, VMH, KEGG or MetaCyc, so a group may be only a fragment of its pathway.

1. Dihydropyrimidinase (dihydrothymine), EC 3.5.2.2
   5,6-Dihydrothymine + H2O -> 3-Ureidoisobutyrate + H+  (cytosol)
   Rhea 37335, 37336; MetaNetX MNXR97433

2. Dihydrouracil dehydrogenase (NADP), EC 1.3.1.2
   5,6-dihydrouracil + NADP+ <-> H+ + NADPH + Uracil  (cytosol)
   Genes: k141_362_53 or (k141_362_53 and k141_441_112)
   Rhea 18093, 18094; KEGG R00978; MetaNetX MNXR97814

3. Dihydrothymin dehydrogenase (NADP), EC 1.3.1.2
   5,6-Dihydrothymine + NADP+ <-> H+ + NADPH + Thymine  (cytosol)
   Genes: k141_362_53 or (k141_362_53 and k141_441_112)
   MetaNetX MNXR97815

Subsystem: Pyrimidine catabolism